Pathway: Phosphotransferase system (PTS) - Chlamydia trachomatis L2b/CV204
KEGG pathway ctrv02060
Organism: Chlamydia trachomatis L2b/CV204 (Prokaryotes > Bacteria > Chlamydiota > Chlamydia)
Derived from the reference map by orthology, which does not show that the pathway is active here.
Class: Environmental Information Processing > Membrane transport

The phosphoenolpyruvate (PEP)-dependent phosphotransferase system (PTS) is a major mechanism used by bacteria for uptake of carbohydrates, particularly hexoses, hexitols, and disaccharides, where the source of energy is from PEP. The PTS consists of two general components, enzyme I (EI) and histidine phosphocarrier protein (HPr), and of membrane-bound sugar specific permeases (enzymes II). Each enzyme II (EII) complex consists of one or two hydrophobic integral membrane domains (domains C and D) and two hydrophilic domains (domains A and B). EII complexes may exist as distinct proteins or as a single multidomain protein. The PTS catalyzes the uptake of carbohydrates and their conversion into their respective phosphoesters during transport. There are four successive phosphoryl transfers in the PTS. Initial autophosphorylation of EI, using PEP as a substrate, is followed by transfer of the phosphoryl group from EI to HPr. EIIA catalyzes the self-phosphoryl transfer from HPr after which the phosphoryl group is transferred to histidine or cysteine residues of EIIB. The sugar is transported through the membrane-bound EIIC and is phosphorylated by the appropriate sugar-specific EIIB.

[Interactions and regulation (reference wiring, genes placed by orthology)]
- L2BCV204_00346 [ptsI] activates L2BCV204_00347 [ptsH] by phosphorylation.
- Nitrogen is linked to L2BCV204_00295 [ptsN]/L2BCV204_00296 [ptsN] (relation type not given).

[Genes]
- L2BCV204_00346: phosphoenolpyruvate-protein phosphotransferase [K08483; EC 2.7.3.9]
- L2BCV204_00347: bifunctional PTS system fructose-specific transporter subunit IIA/HPr protein [K02784]
- L2BCV204_00295: PTS system sugar transporter subunit IIA [K02806; EC 2.7.1.-]
- L2BCV204_00296: PTS system sugar transporter subunit IIA [K02806; EC 2.7.1.-]
